A KEGG organism pathway
Organism: Rhizobium sp. WYJ-E13 (Prokaryotes > Bacteria > Alphaproteobacteria > Rhizobium)
Derived from the reference map by orthology, which does not show that the pathway is active here.

[Genes]
  KQ933_09645: D-alanine--D-alanine ligase [K01921; EC 6.3.2.4]
  KQ933_12640: D-alanine--D-alanine ligase [K01921; EC 6.3.2.4]
  alr (KQ933_04445): (GenBank) alanine racemase [K01775; EC 5.1.1.1]
  KQ933_12690: UDP-N-acetylmuramoylalanyl-D-glutamyl-2,6-diaminopimelate--D-alanyl-D-alanine ligase [K01929; EC 6.3.2.10]
  mraY (KQ933_12685): (GenBank) phospho-N-acetylmuramoyl-pentapeptide-transferase [K01000; EC 2.7.8.13]
  murG (KQ933_12670): (GenBank) undecaprenyldiphospho-muramoylpentapeptide beta-N-acetylglucosaminyltransferase [K02563; EC 2.4.1.227]

The pathway described above: Vancomycin resistance - Rhizobium sp. WYJ-E13
KEGG pathway rhiw01502
Class: Human Diseases > Drug resistance: antimicrobial
